Vitamin B6 metabolism in Lacticaseibacillus rhamnosus
Subsystem of Lactobacillus rhamnosus strain B1 (Tjmoutinho/Lactobacillus), a genome-scale metabolic model of Lacticaseibacillus rhamnosus. It holds 6 reactions and 4 genes.
The model file names no subsystems; reactions are grouped by the subsystem or pathway that their identifiers have in BiGG, VMH, KEGG or MetaCyc, so a group may be only a fragment of its pathway.

- H2O + NAD + D-Erythrose4-phosphate -> NADH + 2 H+ + 4-Phosphoerythronate in the cytosol. D-erythrose 4-phosphate:NAD+ oxidoreductase (EC 1.2.1.72), encoded by 47715_._329_._peg_._2806.
- ATP + Pyridoxal <-> ADP + Pyridoxal phosphate + H+ in the cytosol. ATP:pyridoxal 5'-phosphotransferase (EC 2.7.1.35), encoded by 47715_._329_._peg_._1469 or 47715_._329_._peg_._1002.
- H2O + 4-(Phosphonooxy)-threonine -> Phosphate + 4-Hydroxy-L-threonine in the cytosol. O-Phospho-4-hydroxy-L-threonine phospho-lyase (adding water) (EC 4.2.3.1), encoded by 47715_._329_._peg_._1001.
- ATP + Pyridoxol <-> ADP + H+ + Pyridoxine phosphate in the cytosol. ATP:pyridoxine 5'-phosphotransferase (EC 2.7.1.-, 2.7.1.35), encoded by 47715_._329_._peg_._1469 or 47715_._329_._peg_._1002.
- ATP + PM <-> ADP + H+ + Pyridoxamine phosphate in the cytosol. ATP:pyridoxal 5'-phosphotransferase (EC 2.7.1.35), encoded by 47715_._329_._peg_._1469 or 47715_._329_._peg_._1002.
- L-Glutamine + Glyceraldehyde3-phosphate + D-Ribulose5-phosphate -> 3 H2O + Phosphate + Pyridoxal phosphate + L-Glutamate + H+ in the cytosol. Pyridoxal 5-phosphate synthase, no gene assigned.

Genes: 47715_._329_._peg_._2806, 47715_._329_._peg_._1469, 47715_._329_._peg_._1002, 47715_._329_._peg_._1001